# Biosynthesis of secondary metabolites - Acinetobacter seifertii (part 1 of 3)
KEGG pathway asei01110
Organism: Acinetobacter seifertii (Prokaryotes > Bacteria > other Gammaproteobacteria > Acinetobacter)
Derived from the reference map by orthology, which does not show that the pathway is active here.
Class: Pathway map

## Valine/isoleucine biosynthesis, pyruvate => valine / 2-oxobutanoate => isoleucine (module M00019, complete in this genome)
1. Pyruvate <=> (S)-2-Acetolactate. (S)-2-Acetolactate + CO2 <=> 2 Pyruvate (R00226, EC 2.2.1.6). Catalysed by acetolactate synthase I/II/III large subunit: I8T81_14210, I8T81_16115; acetolactate synthase I/III small subunit: ilvN (I8T81_16110).
2. (S)-2-Acetolactate <=> 3-Hydroxy-3-methyl-2-oxobutanoic acid (R05071, EC 1.1.1.86). Catalysed by ketol-acid reductoisomerase: ilvC (I8T81_16105).
3. 3-Hydroxy-3-methyl-2-oxobutanoic acid <=> (R)-2,3-Dihydroxy-3-methylbutanoate. (R)-2,3-Dihydroxy-3-methylbutanoate + NADP+ <=> 3-Hydroxy-3-methyl-2-oxobutanoic acid + NADPH + H+ (R04440, EC 1.1.1.86). Catalysed by ketol-acid reductoisomerase: ilvC.
  Alternative to steps 2-3: (S)-2-Acetolactate => (R)-2,3-Dihydroxy-3-methylbutanoate. (R)-2,3-Dihydroxy-3-methylbutanoate + NADP+ <=> (S)-2-Acetolactate + NADPH + H+ (R04439, EC 1.1.1.86). Catalysed by ketol-acid reductoisomerase: ilvC.
4. (R)-2,3-Dihydroxy-3-methylbutanoate <=> 3-Methyl-2-oxobutanoic acid. (R)-2,3-Dihydroxy-3-methylbutanoate <=> 3-Methyl-2-oxobutanoic acid + H2O (R04441, EC 4.2.1.9). Catalysed by dihydroxy-acid dehydratase: ilvD (I8T81_00130).
5. 3-Methyl-2-oxobutanoic acid <=> L-Valine. L-Valine + 2-Oxoglutarate <=> 3-Methyl-2-oxobutanoic acid + L-Glutamate (R01214, EC 2.6.1.42). Catalysed by branched-chain amino acid aminotransferase: I8T81_02960.
6. New starting compound: 2-Oxobutanoate <=> (S)-2-Aceto-2-hydroxybutanoate. Pyruvate + 2-Oxobutanoate <=> (S)-2-Aceto-2-hydroxybutanoate + CO2 (R08648, EC 2.2.1.6). Catalysed by acetolactate synthase I/II/III large subunit: I8T81_14210, I8T81_16115; acetolactate synthase I/III small subunit: ilvN.
7. (S)-2-Aceto-2-hydroxybutanoate <=> (R)-3-Hydroxy-3-methyl-2-oxopentanoate (R05069, EC 1.1.1.86). Catalysed by ketol-acid reductoisomerase: ilvC.
8. (R)-3-Hydroxy-3-methyl-2-oxopentanoate <=> (R)-2,3-Dihydroxy-3-methylpentanoate. (R)-2,3-Dihydroxy-3-methylpentanoate + NADP+ <=> (R)-3-Hydroxy-3-methyl-2-oxopentanoate + NADPH + H+ (R05068, EC 1.1.1.86). Catalysed by ketol-acid reductoisomerase: ilvC.
9. (R)-2,3-Dihydroxy-3-methylpentanoate <=> (S)-3-Methyl-2-oxopentanoic acid. (R)-2,3-Dihydroxy-3-methylpentanoate <=> (S)-3-Methyl-2-oxopentanoic acid + H2O (R05070, EC 4.2.1.9). Catalysed by dihydroxy-acid dehydratase: ilvD.
10. (S)-3-Methyl-2-oxopentanoic acid <=> L-Isoleucine. L-Isoleucine + 2-Oxoglutarate <=> (S)-3-Methyl-2-oxopentanoic acid + L-Glutamate (R02199, EC 2.6.1.42). Catalysed by branched-chain amino acid aminotransferase: I8T81_02960.

## Heme biosynthesis, plants and bacteria, glutamate => heme (module M00121, complete in this genome)
1. L-Glutamate <=> L-Glutamyl-tRNA(Glu). tRNA(Glu) + L-Glutamate + ATP <=> L-Glutamyl-tRNA(Glu) + Diphosphate + AMP (R05578, EC 6.1.1.17). Catalysed by glutamyl-tRNA synthetase: I8T81_01600.
2. L-Glutamyl-tRNA(Glu) <=> (S)-4-Amino-5-oxopentanoate. L-Glutamyl-tRNA(Glu) + NADPH + H+ <=> (S)-4-Amino-5-oxopentanoate + tRNA(Glu) + NADP+ (R04109, EC 1.2.1.70). Catalysed by glutamyl-tRNA reductase: I8T81_14835.
3. (S)-4-Amino-5-oxopentanoate <=> 5-Aminolevulinate. 5-Aminolevulinate <=> (S)-4-Amino-5-oxopentanoate (R02272, EC 5.4.3.8). Catalysed by glutamate-1-semialdehyde 2,1-aminomutase: hemL (I8T81_05250).
4. 5-Aminolevulinate <=> Porphobilinogen. 2 5-Aminolevulinate <=> Porphobilinogen + 2 H2O (R00036, EC 4.2.1.24). Catalysed by porphobilinogen synthase: hemB (I8T81_14500).
5. Porphobilinogen <=> Hydroxymethylbilane. 4 Porphobilinogen + H2O <=> Hydroxymethylbilane + 4 Ammonia (R00084, EC 2.5.1.61). Catalysed by hydroxymethylbilane synthase: hemC (I8T81_17425).
6. Hydroxymethylbilane <=> Uroporphyrinogen III. Hydroxymethylbilane <=> Uroporphyrinogen III + H2O (R03165, EC 4.2.1.75). Catalysed by uroporphyrinogen-III synthase: I8T81_17420.
7. Uroporphyrinogen III <=> Coproporphyrinogen III. Uroporphyrinogen III <=> Coproporphyrinogen III + 4 CO2 (R03197, EC 4.1.1.37). Catalysed by uroporphyrinogen decarboxylase: I8T81_05575.
8. Coproporphyrinogen III <=> Protoporphyrinogen IX. Coproporphyrinogen III + Oxygen <=> Protoporphyrinogen IX + 2 CO2 + 2 H2O (R03220, EC 1.3.3.3). Catalysed by coproporphyrinogen III oxidase: hemF (I8T81_02100). Alternatively: Coproporphyrinogen III + 2 S-Adenosyl-L-methionine <=> Protoporphyrinogen IX + 2 CO2 + 2 L-Methionine + 2 5'-Deoxyadenosine (R06895, EC 1.3.98.3). Catalysed by oxygen-independent coproporphyrinogen III oxidase: I8T81_03455.
9. Protoporphyrinogen IX => Protoporphyrin. Protoporphyrinogen IX + 3 Acceptor <=> Protoporphyrin + 3 Reduced acceptor (R12605, EC 1.3.99.-). Catalysed by protoporphyrinogen IX oxidase: hemJ (I8T81_14720).
10. Protoporphyrin <=> Heme. Protoporphyrin + Fe2+ <=> Heme + 2 H+ (R00310, EC 4.98.1.1). Catalysed by protoporphyrin/coproporphyrin ferrochelatase: hemH (I8T81_16835).

## Histidine biosynthesis, PRPP => histidine (module M00026, complete in this genome)
1. 5-Phospho-alpha-D-ribose 1-diphosphate <=> 1-(5-Phospho-D-ribosyl)-ATP. 1-(5-Phospho-D-ribosyl)-ATP + Diphosphate <=> ATP + 5-Phospho-alpha-D-ribose 1-diphosphate (R01071, EC 2.4.2.17). Catalysed by ATP phosphoribosyltransferase: I8T81_15670; ATP phosphoribosyltransferase regulatory subunit: I8T81_13205.
2. 1-(5-Phospho-D-ribosyl)-ATP <=> Phosphoribosyl-AMP. 1-(5-Phospho-D-ribosyl)-ATP + H2O <=> Phosphoribosyl-AMP + Diphosphate (R04035, EC 3.6.1.31). Catalysed by phosphoribosyl-AMP cyclohydrolase / phosphoribosyl-ATP pyrophosphohydrolase: I8T81_17020.
3. Phosphoribosyl-AMP <=> 5-(5-Phospho-D-ribosylaminoformimino)-1-(5-phosphoribosyl)-imidazole-4-carboxamide. Phosphoribosyl-AMP + H2O <=> 5-(5-Phospho-D-ribosylaminoformimino)-1-(5-phosphoribosyl)-imidazole-4-carboxamide (R04037, EC 3.5.4.19). Catalysed by phosphoribosyl-AMP cyclohydrolase / phosphoribosyl-ATP pyrophosphohydrolase: I8T81_17020.
4. 5-(5-Phospho-D-ribosylaminoformimino)-1-(5-phosphoribosyl)-imidazole-4-carboxamide <=> N-(5'-Phospho-D-1'-ribulosylformimino)-5-amino-1-(5''-phospho-D-ribosyl)-4-imidazolecarboxamide (R04640, EC 5.3.1.16). Catalysed by phosphoribosylformimino-5-aminoimidazole carboxamide ribotide isomerase: hisA (I8T81_01415).
5. N-(5'-Phospho-D-1'-ribulosylformimino)-5-amino-1-(5''-phospho-D-ribosyl)-4-imidazolecarboxamide <=> D-erythro-1-(Imidazol-4-yl)glycerol 3-phosphate. N-(5'-Phospho-D-1'-ribulosylformimino)-5-amino-1-(5''-phospho-D-ribosyl)-4-imidazolecarboxamide + L-Glutamine <=> D-erythro-1-(Imidazol-4-yl)glycerol 3-phosphate + 1-(5'-Phosphoribosyl)-5-amino-4-imidazolecarboxamide + L-Glutamate (R04558, EC 4.3.2.10). Catalysed by imidazole glycerol-phosphate synthase subunit HisF: hisF (I8T81_01375); imidazole glycerol-phosphate synthase subunit HisH: hisH (I8T81_01430).
6. D-erythro-1-(Imidazol-4-yl)glycerol 3-phosphate <=> 3-(Imidazol-4-yl)-2-oxopropyl phosphate. D-erythro-1-(Imidazol-4-yl)glycerol 3-phosphate <=> 3-(Imidazol-4-yl)-2-oxopropyl phosphate + H2O (R03457, EC 4.2.1.19). Catalysed by imidazoleglycerol-phosphate dehydratase: hisB (I8T81_01435).
7. 3-(Imidazol-4-yl)-2-oxopropyl phosphate <=> L-Histidinol phosphate. L-Histidinol phosphate + 2-Oxoglutarate <=> 3-(Imidazol-4-yl)-2-oxopropyl phosphate + L-Glutamate (R03243, EC 2.6.1.9). Catalysed by histidinol-phosphate aminotransferase: I8T81_15660.
8. L-Histidinol phosphate <=> L-Histidinol. Reaction R03013. No gene is listed for this step.
9. L-Histidinol <=> L-Histidinal. L-Histidinol + NAD+ <=> L-Histidinal + NADH + H+ (R03012, EC 1.1.1.23). Catalysed by histidinol dehydrogenase: hisD (I8T81_15665).
10. L-Histidinal <=> L-Histidine. L-Histidinal + H2O + NAD+ <=> L-Histidine + NADH + H+ (R01163, EC 1.1.1.23). Catalysed by histidinol dehydrogenase: hisD.

## Siroheme biosynthesis, glutamyl-tRNA => siroheme (module M00846, complete in this genome)
1. L-Glutamyl-tRNA(Glu) <=> (S)-4-Amino-5-oxopentanoate. Reaction R04109 (I8T81_14835), as in step 2 of module M00121.
2. (S)-4-Amino-5-oxopentanoate <=> 5-Aminolevulinate. Reaction R02272 (hemL), as in step 3 of module M00121.
3. 5-Aminolevulinate <=> Porphobilinogen. Reaction R00036 (hemB), as in step 4 of module M00121.
4. Porphobilinogen <=> Hydroxymethylbilane. Reaction R00084 (hemC), as in step 5 of module M00121.
5. Hydroxymethylbilane <=> Uroporphyrinogen III. Reaction R03165 (I8T81_17420), as in step 6 of module M00121.
6. Uroporphyrinogen III <=> Precorrin 2. 2 S-Adenosyl-L-methionine + Uroporphyrinogen III <=> 2 S-Adenosyl-L-homocysteine + Precorrin 2 (R03194, EC 2.1.1.107). Catalysed by uroporphyrin-III C-methyltransferase / precorrin-2 dehydrogenase / sirohydrochlorin ferrochelatase: cobA (I8T81_03935).
7. Precorrin 2 <=> Sirohydrochlorin. Precorrin 2 + NAD+ <=> Sirohydrochlorin + NADH + H+ (R03947, EC 1.3.1.76). Catalysed by uroporphyrin-III C-methyltransferase / precorrin-2 dehydrogenase / sirohydrochlorin ferrochelatase: cobA.
8. Sirohydrochlorin <=> Siroheme. Siroheme + 2 H+ <=> Fe2+ + Sirohydrochlorin (R02864, EC 4.99.1.4). Catalysed by uroporphyrin-III C-methyltransferase / precorrin-2 dehydrogenase / sirohydrochlorin ferrochelatase: cobA.

## Shikimate pathway, phosphoenolpyruvate + erythrose-4P => chorismate (module M00022, complete in this genome)
1. Phosphoenolpyruvate + D-Erythrose 4-phosphate <=> 2-Dehydro-3-deoxy-D-arabino-heptonate 7-phosphate. Phosphoenolpyruvate + D-Erythrose 4-phosphate + H2O <=> 2-Dehydro-3-deoxy-D-arabino-heptonate 7-phosphate + Orthophosphate (R01826, EC 2.5.1.54). Catalysed by 3-deoxy-7-phosphoheptulonate synthase: I8T81_08210, I8T81_10375.
2. 2-Dehydro-3-deoxy-D-arabino-heptonate 7-phosphate <=> 3-Dehydroquinate. 2-Dehydro-3-deoxy-D-arabino-heptonate 7-phosphate <=> 3-Dehydroquinate + Orthophosphate (R03083, EC 4.2.3.4). Catalysed by 3-dehydroquinate synthase: aroB (I8T81_01690).
3. 3-Dehydroquinate <=> 3-Dehydroshikimate. 3-Dehydroquinate <=> 3-Dehydroshikimate + H2O (R03084, EC 4.2.1.10). Catalysed by 3-dehydroquinate dehydratase I: I8T81_08335; 3-dehydroquinate dehydratase II: aroQ (I8T81_07655).
4. 3-Dehydroshikimate <=> Shikimate. Shikimate + NADP+ <=> 3-Dehydroshikimate + NADPH + H+ (R02413, EC 1.1.1.25). Catalysed by shikimate dehydrogenase: aroE (I8T81_02095).
5. Shikimate <=> Shikimate 3-phosphate. ATP + Shikimate <=> ADP + Shikimate 3-phosphate (R02412, EC 2.7.1.71). Catalysed by shikimate kinase: aroK (I8T81_01685).
6. Shikimate 3-phosphate <=> 5-O-(1-Carboxyvinyl)-3-phosphoshikimate. Phosphoenolpyruvate + Shikimate 3-phosphate <=> Orthophosphate + 5-O-(1-Carboxyvinyl)-3-phosphoshikimate (R03460, EC 2.5.1.19). Catalysed by cyclohexadieny/prephenate dehydrogenase / 3-phosphoshikimate 1-carboxyvinyltransferase: I8T81_06170.
7. 5-O-(1-Carboxyvinyl)-3-phosphoshikimate <=> Chorismate. 5-O-(1-Carboxyvinyl)-3-phosphoshikimate <=> Chorismate + Orthophosphate (R01714, EC 4.2.3.5). Catalysed by chorismate synthase: aroC (I8T81_10190).

## Tryptophan biosynthesis, chorismate => tryptophan (module M00023, complete in this genome)
1. Chorismate <=> Anthranilate. Chorismate + Ammonia <=> Anthranilate + Pyruvate + H2O (R00985, EC 4.1.3.27). Catalysed by anthranilate synthase component I: trpE (I8T81_17370); anthranilate synthase component II: I8T81_05635. Alternatively: Chorismate + L-Glutamine <=> Anthranilate + Pyruvate + L-Glutamate (R00986, EC 4.1.3.27). Catalysed by anthranilate synthase component I: trpE; anthranilate synthase component II: I8T81_05635.
2. Anthranilate <=> N-(5-Phospho-D-ribosyl)anthranilate. N-(5-Phospho-D-ribosyl)anthranilate + Diphosphate <=> Anthranilate + 5-Phospho-alpha-D-ribose 1-diphosphate (R01073, EC 2.4.2.18). Catalysed by anthranilate phosphoribosyltransferase: trpD (I8T81_05630).
3. N-(5-Phospho-D-ribosyl)anthranilate <=> 1-(2-Carboxyphenylamino)-1-deoxy-D-ribulose 5-phosphate (R03509, EC 5.3.1.24). Catalysed by phosphoribosylanthranilate isomerase: I8T81_03125.
4. 1-(2-Carboxyphenylamino)-1-deoxy-D-ribulose 5-phosphate <=> Indoleglycerol phosphate. 1-(2-Carboxyphenylamino)-1-deoxy-D-ribulose 5-phosphate <=> Indoleglycerol phosphate + CO2 + H2O (R03508, EC 4.1.1.48). Catalysed by indole-3-glycerol phosphate synthase: trpC (I8T81_05625).
5. Indoleglycerol phosphate <=> L-Tryptophan. L-Serine + Indoleglycerol phosphate <=> L-Tryptophan + D-Glyceraldehyde 3-phosphate + H2O (R02722, EC 4.2.1.20). Catalysed by tryptophan synthase alpha chain: I8T81_03160; tryptophan synthase beta chain: trpB (I8T81_03130), trpB (I8T81_10200).

## Glyoxylate cycle (module M00012, complete in this genome)
1. Acetyl-CoA + Oxaloacetate <=> Citrate. Citrate + CoA <=> Acetyl-CoA + H2O + Oxaloacetate (R00351, EC 2.3.3.1, 2.3.3.5). Catalysed by citrate synthase: gltA (I8T81_04005); 2-methylcitrate synthase: prpC (I8T81_18355).
2. Citrate <=> cis-Aconitate. Citrate <=> cis-Aconitate + H2O (R01325, EC 4.2.1.3). Catalysed by aconitate hydratase 2 / 2-methylisocitrate dehydratase: I8T81_07095; aconitate hydratase A / 2-methylisocitrate dehydratase: acnA (I8T81_16060).
3. cis-Aconitate <=> Isocitrate. Isocitrate <=> cis-Aconitate + H2O (R01900, EC 4.2.1.3). Catalysed by aconitate hydratase 2 / 2-methylisocitrate dehydratase: I8T81_07095; aconitate hydratase A / 2-methylisocitrate dehydratase: acnA.
4. Isocitrate <=> Glyoxylate. Isocitrate <=> Succinate + Glyoxylate (R00479, EC 4.1.3.1). Catalysed by isocitrate/methylisocitrate lyase: I8T81_13980.
5. Acetyl-CoA + Glyoxylate <=> (S)-Malate. (S)-Malate + CoA <=> Acetyl-CoA + H2O + Glyoxylate (R00472, EC 2.3.3.9). Catalysed by malate synthase: I8T81_10635.
6. (S)-Malate <=> Oxaloacetate. (S)-Malate + NAD+ <=> Oxaloacetate + NADH + H+ (R00342, EC 1.1.1.37). Catalysed by malate dehydrogenase: I8T81_02540.

## Threonine biosynthesis, aspartate => homoserine => threonine (module M00018, complete in this genome)
1. L-Aspartate <=> 4-Phospho-L-aspartate. ATP + L-Aspartate <=> ADP + 4-Phospho-L-aspartate (R00480, EC 2.7.2.4). Catalysed by aspartate kinase: I8T81_13225.
2. 4-Phospho-L-aspartate <=> L-Aspartate 4-semialdehyde. L-Aspartate 4-semialdehyde + Orthophosphate + NADP+ <=> 4-Phospho-L-aspartate + NADPH + H+ (R02291, EC 1.2.1.11). Catalysed by aspartate-semialdehyde dehydrogenase: asd (I8T81_16585).
3. L-Aspartate 4-semialdehyde <=> L-Homoserine. L-Homoserine + NAD+ <=> L-Aspartate 4-semialdehyde + NADH + H+ (R01773, EC 1.1.1.3). Catalysed by homoserine dehydrogenase: I8T81_10110, I8T81_17535. Alternatively: L-Homoserine + NADP+ <=> L-Aspartate 4-semialdehyde + NADPH + H+ (R01775, EC 1.1.1.3). Catalysed by homoserine dehydrogenase: I8T81_10110, I8T81_17535.
4. L-Homoserine <=> O-Phospho-L-homoserine. ATP + L-Homoserine <=> ADP + O-Phospho-L-homoserine (R01771, EC 2.7.1.39). Catalysed by phosphoserine / homoserine phosphotransferase: thrH (I8T81_03660); homoserine kinase type II: I8T81_01380.
5. O-Phospho-L-homoserine <=> L-Threonine. O-Phospho-L-homoserine + H2O <=> L-Threonine + Orthophosphate (R01466, EC 4.2.3.1). Catalysed by threonine synthase: I8T81_17540.

## Leucine biosynthesis, 2-oxoisovalerate => 2-oxoisocaproate (module M00432, complete in this genome)
1. 3-Methyl-2-oxobutanoic acid + Acetyl-CoA <=> alpha-Isopropylmalate. alpha-Isopropylmalate + CoA <=> Acetyl-CoA + 3-Methyl-2-oxobutanoic acid + H2O (R01213, EC 2.3.3.13). Catalysed by 2-isopropylmalate synthase: leuA (I8T81_16355).
2. alpha-Isopropylmalate <=> (2R,3S)-3-Isopropylmalate. alpha-Isopropylmalate <=> 2-Isopropylmaleate + H2O (R03968, EC 4.2.1.33). Catalysed by 3-isopropylmalate/(R)-2-methylmalate dehydratase large subunit: leuC (I8T81_16645); 3-isopropylmalate/(R)-2-methylmalate dehydratase small subunit: leuD (I8T81_16640). Then: (2R,3S)-3-Isopropylmalate <=> 2-Isopropylmaleate + H2O (R04001, EC 4.2.1.33). Catalysed by 3-isopropylmalate/(R)-2-methylmalate dehydratase large subunit: leuC; 3-isopropylmalate/(R)-2-methylmalate dehydratase small subunit: leuD.
3. (2R,3S)-3-Isopropylmalate => 4-Methyl-2-oxopentanoate. (2R,3S)-3-Isopropylmalate + NAD+ <=> (2S)-2-Isopropyl-3-oxosuccinate + NADH + H+ (R04426, EC 1.1.1.85). Catalysed by 3-isopropylmalate dehydrogenase: leuB (I8T81_16630). Then: 4-Methyl-2-oxopentanoate + CO2 <=> (2S)-2-Isopropyl-3-oxosuccinate (R01652). Non-enzymatic.

## dTDP-L-Rha biosynthesis, Glc-1P => dTDP-L-Rha (module M00793, complete in this genome)
1. D-Glucose 1-phosphate <=> dTDP-glucose. dTTP + D-Glucose 1-phosphate <=> Diphosphate + dTDP-glucose (R02328, EC 2.7.7.24). Catalysed by glucose-1-phosphate thymidylyltransferase: rfbA (I8T81_18475).
2. dTDP-glucose <=> dTDP-4-oxo-6-deoxy-D-glucose. dTDP-glucose <=> dTDP-4-oxo-6-deoxy-D-glucose + H2O (R06513, EC 4.2.1.46). Catalysed by dTDP-glucose 4,6-dehydratase: rfbB (I8T81_18485).
3. dTDP-4-oxo-6-deoxy-D-glucose <=> dTDP-4-dehydro-beta-L-rhamnose (R06514, EC 5.1.3.13). Catalysed by dTDP-4-dehydrorhamnose 3,5-epimerase: rfbC (I8T81_18470).
4. dTDP-4-dehydro-beta-L-rhamnose <=> dTDP-L-rhamnose. dTDP-L-rhamnose + NADP+ <=> dTDP-4-dehydro-beta-L-rhamnose + NADPH + H+ (R02777, EC 1.1.1.133). Catalysed by dTDP-4-dehydrorhamnose reductase: rfbD (I8T81_18480).

## Phenylalanine biosynthesis, chorismate => phenylpyruvate => phenylalanine (module M00024, complete in this genome)
1. Chorismate <=> Prephenate (R01715, EC 5.4.99.5). Catalysed by chorismate mutase: I8T81_07320; chorismate mutase / prephenate dehydratase: pheA (I8T81_06165).
2. Prephenate <=> Phenylpyruvate. Prephenate <=> Phenylpyruvate + H2O + CO2 (R01373, EC 4.2.1.51). Catalysed by chorismate mutase / prephenate dehydratase: pheA.
3. Phenylpyruvate <=> L-Phenylalanine. L-Phenylalanine + 2-Oxoglutarate <=> Phenylpyruvate + L-Glutamate (R00694, EC 2.6.1.1, 2.6.1.57, 2.6.1.9). Catalysed by aspartate aminotransferase: I8T81_05015, I8T81_15330; histidinol-phosphate aminotransferase: I8T81_15660; aromatic-amino-acid transaminase: I8T81_18370.

## Tyrosine biosynthesis, chorismate => arogenate => tyrosine (module M00040, complete in this genome)
1. Chorismate <=> Prephenate. Reaction R01715 (I8T81_07320, pheA), as in step 1 of module M00024.
2. Prephenate <=> L-Arogenate. Oxaloacetate + L-Arogenate <=> L-Aspartate + Prephenate (R01731, EC 2.6.1.57). Catalysed by aromatic-amino-acid transaminase: I8T81_18370.
3. L-Arogenate <=> L-Tyrosine. L-Arogenate + NAD+ <=> L-Tyrosine + CO2 + NADH + H+ (R00732, EC 1.3.1.43). Catalysed by cyclohexadieny/prephenate dehydrogenase / 3-phosphoshikimate 1-carboxyvinyltransferase: I8T81_06170.

## Cysteine biosynthesis, serine => cysteine (module M00021, complete in this genome)
1. L-Serine <=> O-Acetyl-L-serine. L-Serine + Acetyl-CoA <=> O-Acetyl-L-serine + CoA (R00586, EC 2.3.1.30). Catalysed by serine O-acetyltransferase: cysE (I8T81_11270), I8T81_11495.
2. O-Acetyl-L-serine + Hydrogen sulfide <=> L-Cysteine. O-Acetyl-L-serine + Hydrogen sulfide <=> L-Cysteine + Acetate (R00897, EC 2.5.1.47). Catalysed by cysteine synthase: cysK (I8T81_17805).

## Riboflavin biosynthesis, plants and bacteria, GTP => riboflavin/FMN/FAD (module M00125, partly present)
1. GTP <=> 2,5-Diamino-6-(5-phospho-D-ribosylamino)pyrimidin-4(3H)-one. GTP + 4 H2O <=> Formate + 2,5-Diamino-6-(5-phospho-D-ribosylamino)pyrimidin-4(3H)-one + 2 Orthophosphate (R00425, EC 3.5.4.25). Catalysed by GTP cyclohydrolase II: ribA (I8T81_02105); 3,4-dihydroxy 2-butanone 4-phosphate synthase / GTP cyclohydrolase II: ribB (I8T81_00470).
2. 2,5-Diamino-6-(5-phospho-D-ribosylamino)pyrimidin-4(3H)-one <=> 5-Amino-6-(5'-phosphoribosylamino)uracil. 2,5-Diamino-6-(5-phospho-D-ribosylamino)pyrimidin-4(3H)-one + H2O <=> 5-Amino-6-(5'-phosphoribosylamino)uracil + Ammonia (R03459, EC 3.5.4.26). Catalysed by diaminohydroxyphosphoribosylaminopyrimidine deaminase / 5-amino-6-(5-phosphoribosylamino)uracil reductase: ribD (I8T81_17615).
3. 5-Amino-6-(5'-phosphoribosylamino)uracil <=> 5-Amino-6-(5'-phospho-D-ribitylamino)uracil. 5-Amino-6-(5'-phospho-D-ribitylamino)uracil + NADP+ <=> 5-Amino-6-(5'-phosphoribosylamino)uracil + NADPH + H+ (R03458, EC 1.1.1.193). Catalysed by diaminohydroxyphosphoribosylaminopyrimidine deaminase / 5-amino-6-(5-phosphoribosylamino)uracil reductase: ribD.
4. 5-Amino-6-(5'-phospho-D-ribitylamino)uracil <=> 5-Amino-6-(1-D-ribitylamino)uracil. Reaction R07280. No gene is listed for this step.
5. New starting compound: D-Ribulose 5-phosphate <=> L-3,4-Dihydroxybutan-2-one 4-phosphate. D-Ribulose 5-phosphate <=> L-3,4-Dihydroxybutan-2-one 4-phosphate + Formate (R07281, EC 4.1.99.12). Catalysed by 3,4-dihydroxy 2-butanone 4-phosphate synthase: ribB (I8T81_14905); 3,4-dihydroxy 2-butanone 4-phosphate synthase / GTP cyclohydrolase II: ribB.
6. 5-Amino-6-(1-D-ribitylamino)uracil + L-3,4-Dihydroxybutan-2-one 4-phosphate <=> 6,7-Dimethyl-8-(D-ribityl)lumazine. 5-Amino-6-(1-D-ribitylamino)uracil + L-3,4-Dihydroxybutan-2-one 4-phosphate <=> 6,7-Dimethyl-8-(D-ribityl)lumazine + 2 H2O + Orthophosphate (R04457, EC 2.5.1.78). Catalysed by 6,7-dimethyl-8-ribityllumazine synthase: ribE (I8T81_00465).
7. 6,7-Dimethyl-8-(D-ribityl)lumazine <=> Riboflavin. 2 6,7-Dimethyl-8-(D-ribityl)lumazine <=> Riboflavin + 5-Amino-6-(1-D-ribitylamino)uracil (R00066, EC 2.5.1.9). Catalysed by riboflavin synthase: I8T81_17605.
8. Riboflavin <=> FMN. ATP + Riboflavin <=> ADP + FMN (R00549, EC 2.7.1.26). Catalysed by riboflavin kinase / FMN adenylyltransferase: ribF (I8T81_18645).
9. FMN <=> FAD. ATP + FMN <=> Diphosphate + FAD (R00161, EC 2.7.7.2). Catalysed by riboflavin kinase / FMN adenylyltransferase: ribF.

## Ubiquinone biosynthesis, prokaryotes, chorismate (+ polyprenyl-PP) => ubiquinol (module M00117, partly present)
1. Chorismate <=> 4-Hydroxybenzoate. 4-Hydroxybenzoate + Pyruvate <=> Chorismate (R01302, EC 4.1.3.40). Catalysed by chorismate lyase: I8T81_05655.
2. 4-Hydroxybenzoate + all-trans-Polyprenyl diphosphate <=> 4-Hydroxy-3-polyprenylbenzoate. all-trans-Polyprenyl diphosphate + 4-Hydroxybenzoate <=> 4-Hydroxy-3-polyprenylbenzoate + Diphosphate (R05000, EC 2.5.1.39). Catalysed by 4-hydroxybenzoate polyprenyltransferase: ubiA (I8T81_05660).
3. 4-Hydroxy-3-polyprenylbenzoate <=> 2-Polyprenylphenol. Reaction R04985. No gene is listed for this step.
4. 2-Polyprenylphenol <=> 2-Polyprenyl-6-hydroxyphenol. 2-Polyprenylphenol + NADPH + H+ + Oxygen <=> 2-Polyprenyl-6-hydroxyphenol + NADP+ + H2O (R08768, EC 1.14.13.240). Catalysed by 2-polyprenylphenol 6-hydroxylase: I8T81_13780.
5. 2-Polyprenyl-6-hydroxyphenol <=> 2-Polyprenyl-6-methoxyphenol. 2-Polyprenyl-6-hydroxyphenol + S-Adenosyl-L-methionine <=> 2-Polyprenyl-6-methoxyphenol + S-Adenosyl-L-homocysteine (R08769, EC 2.1.1.222). Catalysed by 2-polyprenyl-6-hydroxyphenyl methylase / 3-demethylubiquinone-9 3-methyltransferase: ubiG (I8T81_18575).
6. 2-Polyprenyl-6-methoxyphenol <=> 2-Methoxy-6-all-trans-polyprenyl-1,4-benzoquinol. 2-Polyprenyl-6-methoxyphenol + Oxygen <=> 2-Methoxy-6-all-trans-polyprenyl-1,4-benzoquinol + H2O (R12658, EC 1.14.13.-). Catalysed by 2-octaprenyl-6-methoxyphenol hydroxylase: ubiH (I8T81_13785).
7. 2-Methoxy-6-all-trans-polyprenyl-1,4-benzoquinol <=> 5-Methoxy-2-methyl-3-(all-trans-polyprenyl)benzene-1,4-diol. S-Adenosyl-L-methionine + 2-Methoxy-6-all-trans-polyprenyl-1,4-benzoquinol <=> S-Adenosyl-L-homocysteine + 5-Methoxy-2-methyl-3-(all-trans-polyprenyl)benzene-1,4-diol (R09737, EC 2.1.1.201). Catalysed by demethylmenaquinone methyltransferase / 2-methoxy-6-polyprenyl-1,4-benzoquinol methylase: ubiE (I8T81_16990).
8. 5-Methoxy-2-methyl-3-(all-trans-polyprenyl)benzene-1,4-diol <=> 3-Demethylubiquinol. 5-Methoxy-2-methyl-3-(all-trans-polyprenyl)benzene-1,4-diol + Reduced acceptor + Oxygen <=> 3-Demethylubiquinol + Acceptor + H2O (R12067, EC 1.14.99.60). Catalysed by 3-demethoxyubiquinol 3-hydroxylase: coq7 (I8T81_07065).
9. 3-Demethylubiquinol <=> Ubiquinol. S-Adenosyl-L-methionine + 3-Demethylubiquinol <=> S-Adenosyl-L-homocysteine + Ubiquinol (R12657, EC 2.1.1.64). Catalysed by 2-polyprenyl-6-hydroxyphenyl methylase / 3-demethylubiquinone-9 3-methyltransferase: ubiG.

## C5 isoprenoid biosynthesis, non-mevalonate pathway (module M00096, partly present)
1. D-Glyceraldehyde 3-phosphate + Pyruvate <=> 1-Deoxy-D-xylulose 5-phosphate. Pyruvate + D-Glyceraldehyde 3-phosphate <=> 1-Deoxy-D-xylulose 5-phosphate + CO2 (R05636, EC 2.2.1.7). Catalysed by 1-deoxy-D-xylulose-5-phosphate synthase: dxs (I8T81_02110).
2. 1-Deoxy-D-xylulose 5-phosphate <=> 2-C-Methyl-D-erythritol 4-phosphate. 2-C-Methyl-D-erythritol 4-phosphate + NADP+ <=> 1-Deoxy-D-xylulose 5-phosphate + NADPH + H+ (R05688, EC 1.1.1.267). Catalysed by 1-deoxy-D-xylulose-5-phosphate reductoisomerase: I8T81_07855.
3. 2-C-Methyl-D-erythritol 4-phosphate <=> 4-(Cytidine 5'-diphospho)-2-C-methyl-D-erythritol. 2-C-Methyl-D-erythritol 4-phosphate + CTP <=> 4-(Cytidine 5'-diphospho)-2-C-methyl-D-erythritol + Diphosphate (R05633, EC 2.7.7.60). Catalysed by 2-C-methyl-D-erythritol 4-phosphate cytidylyltransferase: I8T81_08285.
4. 4-(Cytidine 5'-diphospho)-2-C-methyl-D-erythritol <=> 2-Phospho-4-(cytidine 5'-diphospho)-2-C-methyl-D-erythritol. 4-(Cytidine 5'-diphospho)-2-C-methyl-D-erythritol + ATP <=> 2-Phospho-4-(cytidine 5'-diphospho)-2-C-methyl-D-erythritol + ADP (R05634, EC 2.7.1.148). Catalysed by 4-diphosphocytidyl-2-C-methyl-D-erythritol kinase: ispE (I8T81_14850).
5. 2-Phospho-4-(cytidine 5'-diphospho)-2-C-methyl-D-erythritol <=> 2-C-Methyl-D-erythritol 2,4-cyclodiphosphate. 2-Phospho-4-(cytidine 5'-diphospho)-2-C-methyl-D-erythritol <=> 2-C-Methyl-D-erythritol 2,4-cyclodiphosphate + CMP (R05637, EC 4.6.1.12). Catalysed by 2-C-methyl-D-erythritol 2,4-cyclodiphosphate synthase: ispF (I8T81_07800).
6. 2-C-Methyl-D-erythritol 2,4-cyclodiphosphate <=> 1-Hydroxy-2-methyl-2-butenyl 4-diphosphate. 2-C-Methyl-D-erythritol 2,4-cyclodiphosphate + 2 Reduced ferredoxin <=> 1-Hydroxy-2-methyl-2-butenyl 4-diphosphate + H2O + 2 Oxidized ferredoxin (R08689, EC 1.17.7.1). Catalysed by (E)-4-hydroxy-3-methylbut-2-enyl-diphosphate synthase: ispG (I8T81_16215). Alternatively: 1-Hydroxy-2-methyl-2-butenyl 4-diphosphate + H2O + Oxidized flavodoxin <=> 2-C-Methyl-D-erythritol 2,4-cyclodiphosphate + Reduced flavodoxin (R10859, EC 1.17.7.3). Catalysed by (E)-4-hydroxy-3-methylbut-2-enyl-diphosphate synthase: ispG.
